Pathway: Carbon metabolism - Serratia plymuthica 4Rx13
KEGG pathway srl01200
Organism: Serratia plymuthica 4Rx13 (Prokaryotes > Bacteria > Enterobacteria > Serratia)
Genes are placed on KEGG's reference pathway by orthology. The organism may not use every step.
Class: Pathway map

[Pentose phosphate pathway (Pentose phosphate cycle) (module M00004, complete in this genome)]
1) beta-D-Glucose 6-phosphate => D-Glucono-1,5-lactone 6-phosphate. beta-D-Glucose 6-phosphate + NADP+ <=> D-Glucono-1,5-lactone 6-phosphate + NADPH + H+ (R02736, EC 1.1.1.363, 1.1.1.49). Catalysed by glucose-6-phosphate 1-dehydrogenase: zwf (SOD_c26090). Alternatively: beta-D-Glucose 6-phosphate + NAD+ <=> D-Glucono-1,5-lactone 6-phosphate + NADH + H+ (R10907, EC 1.1.1.363). Catalysed by glucose-6-phosphate 1-dehydrogenase: zwf.
2) D-Glucono-1,5-lactone 6-phosphate => 6-Phospho-D-gluconate. D-Glucono-1,5-lactone 6-phosphate + H2O <=> 6-Phospho-D-gluconate (R02035, EC 3.1.1.31). Catalysed by 6-phosphogluconolactonase: pgl1 (SOD_c11760), pgl (SOD_c41810).
3) 6-Phospho-D-gluconate => D-Ribulose 5-phosphate. 6-Phospho-D-gluconate + NADP+ <=> D-Ribulose 5-phosphate + CO2 + NADPH + H+ (R01528, EC 1.1.1.44). Catalysed by 6-phosphogluconate dehydrogenase: gnd (SOD_c14780). Alternatively: 6-Phospho-D-gluconate + NAD+ <=> D-Ribulose 5-phosphate + CO2 + NADH + H+ (R10221, EC 1.1.1.343). Catalysed by 6-phosphogluconate dehydrogenase: gnd.
4) D-Ribulose 5-phosphate <=> D-Xylulose 5-phosphate (R01529, EC 5.1.3.1). Catalysed by ribulose-phosphate 3-epimerase: rpe (SOD_c44010).
5) From the product of step 3: D-Ribulose 5-phosphate <=> D-Ribose 5-phosphate. D-Ribose 5-phosphate <=> D-Ribulose 5-phosphate (R01056, EC 5.3.1.6). Catalysed by ribose 5-phosphate isomerase A: rpiA (SOD_c38840).
6) D-Ribose 5-phosphate + D-Xylulose 5-phosphate <=> Sedoheptulose 7-phosphate + D-Glyceraldehyde 3-phosphate. Sedoheptulose 7-phosphate + D-Glyceraldehyde 3-phosphate <=> D-Ribose 5-phosphate + D-Xylulose 5-phosphate (R01641, EC 2.2.1.1). Catalysed by transketolase: tktA1 (SOD_c33980), tktA (SOD_c39100).
7) Sedoheptulose 7-phosphate + D-Glyceraldehyde 3-phosphate <=> D-Erythrose 4-phosphate + D-Fructose 6-phosphate (R08575, EC 2.2.1.2). Catalysed by transaldolase: tal (SOD_c05610), tal1 (SOD_c33970).
8) D-Erythrose 4-phosphate + D-Xylulose 5-phosphate <=> D-Fructose 6-phosphate + D-Glyceraldehyde 3-phosphate. D-Fructose 6-phosphate + D-Glyceraldehyde 3-phosphate <=> D-Erythrose 4-phosphate + D-Xylulose 5-phosphate (R01067, EC 2.2.1.1). Catalysed by transketolase: tktA1, tktA.
9) D-Fructose 6-phosphate <=> alpha-D-Glucose 6-phosphate. alpha-D-Glucose 6-phosphate <=> D-Fructose 6-phosphate (R13199, EC 5.3.1.9). Catalysed by glucose-6-phosphate isomerase: pgi (SOD_c42860).
10) alpha-D-Glucose 6-phosphate <=> beta-D-Glucose 6-phosphate (R02739, EC 5.3.1.9). Catalysed by glucose-6-phosphate isomerase: pgi.

[Glycolysis (Embden-Meyerhof pathway), glucose => pyruvate (module M00001, complete in this genome)]
1) alpha-D-Glucose => alpha-D-Glucose 6-phosphate. ATP + alpha-D-Glucose <=> ADP + alpha-D-Glucose 6-phosphate (R01786, EC 2.7.1.2). Catalysed by glucokinase: glk (SOD_c33220).
2) alpha-D-Glucose 6-phosphate <=> D-Fructose 6-phosphate. Reaction R13199 (pgi), as in step 9 of module M00004.
3) D-Fructose 6-phosphate => D-Fructose 1,6-bisphosphate. ATP + D-Fructose 6-phosphate <=> ADP + D-Fructose 1,6-bisphosphate (R00756, EC 2.7.1.11). Catalysed by 6-phosphofructokinase 1: pfkA1 (SOD_c20880), pfkA (SOD_c46180).
4) D-Fructose 1,6-bisphosphate <=> Glycerone phosphate + D-Glyceraldehyde 3-phosphate (R01068, EC 4.1.2.13). Catalysed by fructose-bisphosphate aldolase, class II: gatY1 (SOD_c08840), gatY (SOD_c20850), fbaA (SOD_c39040); fructose-bisphosphate aldolase, class I: fbaB (SOD_c34900).
5) Glycerone phosphate <=> D-Glyceraldehyde 3-phosphate. D-Glyceraldehyde 3-phosphate <=> Glycerone phosphate (R01015, EC 5.3.1.1). Catalysed by triosephosphate isomerase (TIM): tpiA (SOD_c46160).
6) D-Glyceraldehyde 3-phosphate <=> 3-Phospho-D-glyceroyl phosphate. D-Glyceraldehyde 3-phosphate + Orthophosphate + NAD+ <=> 3-Phospho-D-glyceroyl phosphate + NADH + H+ (R01061, EC 1.2.1.12). Catalysed by glyceraldehyde 3-phosphate dehydrogenase (phosphorylating): gapA (SOD_c25690), gap1 (SOD_c29380).
7) 3-Phospho-D-glyceroyl phosphate <=> 3-Phospho-D-glycerate. ATP + 3-Phospho-D-glycerate <=> ADP + 3-Phospho-D-glyceroyl phosphate (R01512, EC 2.7.2.3). Catalysed by phosphoglycerate kinase: pgk (SOD_c39050).
8) 3-Phospho-D-glycerate <=> 2-Phospho-D-glycerate. 2-Phospho-D-glycerate <=> 3-Phospho-D-glycerate (R01518, EC 5.4.2.11, 5.4.2.12). Catalysed by 2,3-bisphosphoglycerate-dependent phosphoglycerate mutase: gpmA (SOD_c11630); 2,3-bisphosphoglycerate-independent phosphoglycerate mutase: gpmI (SOD_c46310); 2,3-bisphosphoglycerate-dependent phosphoglycerate mutase: gpmB (SOD_c05510).
9) 2-Phospho-D-glycerate <=> Phosphoenolpyruvate. 2-Phospho-D-glycerate <=> Phosphoenolpyruvate + H2O (R00658, EC 4.2.1.11). Catalysed by enolase 1/2/3: eno (SOD_c06690).
10) Phosphoenolpyruvate => Pyruvate. ATP + Pyruvate <=> ADP + Phosphoenolpyruvate (R00200, EC 2.7.1.40). Catalysed by pyruvate kinase: pykF (SOD_c20010), pykA (SOD_c26110).

[Citrate cycle (TCA cycle, Krebs cycle) (module M00009, complete in this genome)]
1) Acetyl-CoA + Oxaloacetate <=> Citrate. Citrate + CoA <=> Acetyl-CoA + H2O + Oxaloacetate (R00351, EC 2.3.3.1). Catalysed by citrate synthase: gltA (SOD_c11320).
2) Citrate => Isocitrate. Citrate <=> cis-Aconitate + H2O (R01325, EC 4.2.1.3). Catalysed by aconitate hydratase 2 / 2-methylisocitrate dehydratase: acnB (SOD_c39570); aconitate hydratase A / 2-methylisocitrate dehydratase: acnA (SOD_c25050). Then: Isocitrate <=> cis-Aconitate + H2O (R01900, EC 4.2.1.3). Catalysed by aconitate hydratase 2 / 2-methylisocitrate dehydratase: acnB; aconitate hydratase A / 2-methylisocitrate dehydratase: acnA. Alternatively: Citrate <=> Isocitrate (R01324, EC 4.2.1.3). Catalysed by aconitate hydratase 2 / 2-methylisocitrate dehydratase: acnB; aconitate hydratase A / 2-methylisocitrate dehydratase: acnA.
3) Isocitrate => 2-Oxoglutarate. Isocitrate + NADP+ <=> Oxalosuccinate + NADPH + H+ (R01899, EC 1.1.1.42). Catalysed by isocitrate dehydrogenase: icd (SOD_c18570). Then: Oxalosuccinate <=> 2-Oxoglutarate + CO2 (R00268, EC 1.1.1.42). Catalysed by isocitrate dehydrogenase: icd. Alternatively: Isocitrate + NADP+ <=> 2-Oxoglutarate + CO2 + NADPH + H+ (R00267, EC 1.1.1.42). Catalysed by isocitrate dehydrogenase: icd.
4) 2-Oxoglutarate + Enzyme N6-(lipoyl)lysine => [Dihydrolipoyllysine-residue succinyltransferase] S-succinyldihydrolipoyllysine. 2-Oxoglutarate + Thiamin diphosphate <=> 3-Carboxy-1-hydroxypropyl-ThPP + CO2 (R00621, EC 1.2.4.2). Catalysed by 2-oxoglutarate dehydrogenase E1 component: sucA (SOD_c11370). Then: 3-Carboxy-1-hydroxypropyl-ThPP + Enzyme N6-(lipoyl)lysine <=> [Dihydrolipoyllysine-residue succinyltransferase] S-succinyldihydrolipoyllysine + Thiamin diphosphate (R03316, EC 1.2.4.2). Catalysed by 2-oxoglutarate dehydrogenase E1 component: sucA. Alternatively: 2-Oxoglutarate + Enzyme N6-(lipoyl)lysine <=> [Dihydrolipoyllysine-residue succinyltransferase] S-succinyldihydrolipoyllysine + CO2 (R01700, EC 1.2.4.2). Catalysed by 2-oxoglutarate dehydrogenase E1 component: sucA.
5) [Dihydrolipoyllysine-residue succinyltransferase] S-succinyldihydrolipoyllysine => Succinyl-CoA + Enzyme N6-(dihydrolipoyl)lysine. Succinyl-CoA + Enzyme N6-(dihydrolipoyl)lysine <=> CoA + [Dihydrolipoyllysine-residue succinyltransferase] S-succinyldihydrolipoyllysine (R02570, EC 2.3.1.61). Catalysed by 2-oxoglutarate dehydrogenase E2 component (dihydrolipoamide succinyltransferase): sucB (SOD_c11380).
6) Enzyme N6-(dihydrolipoyl)lysine => Enzyme N6-(lipoyl)lysine. Enzyme N6-(dihydrolipoyl)lysine + NAD+ <=> Enzyme N6-(lipoyl)lysine + NADH + H+ (R07618, EC 1.8.1.4). Catalysed by dihydrolipoyl dehydrogenase: lpd1 (SOD_c30780), lpdA (SOD_c39580), lpd (SOD_c45860).
7) Succinyl-CoA <=> Succinate. ATP + Succinate + CoA <=> ADP + Orthophosphate + Succinyl-CoA (R00405, EC 6.2.1.5). Catalysed by succinyl-CoA synthetase alpha subunit: sucD (SOD_c11400); succinyl-CoA synthetase beta subunit: sucC (SOD_c11390).
8) Succinate <=> Fumarate. Quinone + Succinate <=> Hydroquinone + Fumarate (R02164, EC 1.3.5.1). Catalysed by succinate dehydrogenase flavoprotein subunit: sdhA (SOD_c11350); succinate dehydrogenase iron-sulfur subunit: sdhB (SOD_c11360); succinate dehydrogenase cytochrome b subunit: sdhC (SOD_c11330); succinate dehydrogenase membrane anchor subunit: sdhD (SOD_c11340); succinate dehydrogenase flavoprotein subunit: frdA (SOD_c02890); succinate dehydrogenase iron-sulfur subunit: frdB (SOD_c02880); succinate dehydrogenase subunit C: frdC (SOD_c02870); succinate dehydrogenase subunit D: frdD (SOD_c02860).
9) Fumarate <=> (S)-Malate. (S)-Malate <=> Fumarate + H2O (R01082, EC 4.2.1.2). Catalysed by fumarate hydratase, class I: fumA (SOD_c39720); fumarate hydratase, class II: fumC (SOD_c21020).
10) (S)-Malate => Oxaloacetate. (S)-Malate + NAD+ <=> Oxaloacetate + NADH + H+ (R00342, EC 1.1.1.37). Catalysed by malate dehydrogenase: mdh (SOD_c03430). Alternatively: (S)-Malate + Quinone <=> Oxaloacetate + Hydroquinone (R00361, EC 1.1.5.4). Catalysed by malate dehydrogenase (quinone): mqo (SOD_c14030).

[Glyoxylate cycle (module M00012, complete in this genome)]
1) Acetyl-CoA + Oxaloacetate <=> Citrate. Reaction R00351 (gltA), as in step 1 of module M00009.
2) Citrate => cis-Aconitate. Reaction R01325 (acnB, acnA), as in step 2 of module M00009.
3) cis-Aconitate => Isocitrate. Reaction R01900 (acnB, acnA), as in step 2 of module M00009.
4) Isocitrate => Glyoxylate. Isocitrate <=> Succinate + Glyoxylate (R00479, EC 4.1.3.1). Catalysed by isocitrate/methylisocitrate lyase: aceA (SOD_c43060).
5) Acetyl-CoA + Glyoxylate <=> (S)-Malate. (S)-Malate + CoA <=> Acetyl-CoA + H2O + Glyoxylate (R00472, EC 2.3.3.9). Catalysed by malate synthase: aceB (SOD_c43070).
6) (S)-Malate <=> Oxaloacetate. Reaction R00342 (mdh), as in step 10 of module M00009.

[Entner-Doudoroff pathway, glucose-6P => glyceraldehyde-3P + pyruvate (module M00008, complete in this genome)]
1) beta-D-Glucose 6-phosphate => D-Glucono-1,5-lactone 6-phosphate. Reaction R02736 (zwf), as in step 1 of module M00004.
2) D-Glucono-1,5-lactone 6-phosphate => 6-Phospho-D-gluconate. Reaction R02035 (pgl1, pgl), as in step 2 of module M00004.
3) 6-Phospho-D-gluconate => 2-Dehydro-3-deoxy-6-phospho-D-gluconate. 6-Phospho-D-gluconate <=> 2-Dehydro-3-deoxy-6-phospho-D-gluconate + H2O (R02036, EC 4.2.1.12). Catalysed by phosphogluconate dehydratase: edd (SOD_c43030).
4) 2-Dehydro-3-deoxy-6-phospho-D-gluconate <=> D-Glyceraldehyde 3-phosphate + Pyruvate (R05605, EC 4.1.2.14). Catalysed by 2-dehydro-3-deoxyphosphogluconate aldolase / (4S)-4-hydroxy-2-oxoglutarate aldolase: eda1 (SOD_c26080), eda (SOD_c43040).

[Glycine cleavage system (module M00621, complete in this genome)]
1) Glycine + Lipoylprotein <=> [Protein]-S8-aminomethyldihydrolipoyllysine + CO2 (R03425, EC 1.4.4.2). Catalysed by glycine cleavage system P protein (glycine dehydrogenase): gcvP (SOD_c38700).
2) [Protein]-S8-aminomethyldihydrolipoyllysine + Tetrahydrofolate <=> Dihydrolipoylprotein + 5,10-Methylenetetrahydrofolate + Ammonia (R04125, EC 2.1.2.10). Catalysed by glycine cleavage system T protein (aminomethyltransferase): gcvT (SOD_c38720).
3) Dihydrolipoylprotein => Lipoylprotein. Dihydrolipoylprotein + NAD+ <=> Lipoylprotein + NADH + H+ (R03815, EC 1.8.1.4). Catalysed by dihydrolipoyl dehydrogenase: lpd1, lpdA, lpd.
4) From the substrate of step 2: Glycine + Tetrahydrofolate => Ammonia + 5,10-Methylenetetrahydrofolate. Glycine + Tetrahydrofolate + NAD+ <=> 5,10-Methylenetetrahydrofolate + Ammonia + CO2 + NADH + H+ (R01221, EC 1.4.1.27). Catalysed by glycine cleavage system P protein (glycine dehydrogenase): gcvP; dihydrolipoyl dehydrogenase: lpd1, lpdA, lpd; glycine cleavage system T protein (aminomethyltransferase): gcvT; glycine cleavage system H protein: gcvH (SOD_c38710).

[Serine biosynthesis, glycerate-3P => serine (module M00020, complete in this genome)]
1) 3-Phospho-D-glycerate => 3-Phosphonooxypyruvate. 3-Phospho-D-glycerate + NAD+ <=> 3-Phosphonooxypyruvate + NADH + H+ (R01513, EC 1.1.1.95). Catalysed by D-3-phosphoglycerate dehydrogenase / 2-oxoglutarate reductase: yoaD (SOD_c23730), serA (SOD_c38830).
2) 3-Phosphonooxypyruvate => O-Phospho-L-serine. O-Phospho-L-serine + 2-Oxoglutarate <=> 3-Phosphonooxypyruvate + L-Glutamate (R04173, EC 2.6.1.52). Catalysed by phosphoserine aminotransferase: serC (SOD_c15720).
3) O-Phospho-L-serine => L-Serine. O-Phospho-L-serine + H2O <=> L-Serine + Orthophosphate (R00582, EC 3.1.3.3). Catalysed by phosphoserine phosphatase: serB (SOD_c05360).

[Pyruvate oxidation, pyruvate => acetyl-CoA (module M00307, complete in this genome)]
1) Pyruvate + Thiamin diphosphate => 2-(alpha-Hydroxyethyl)thiamine diphosphate. Pyruvate + Thiamin diphosphate <=> 2-(alpha-Hydroxyethyl)thiamine diphosphate + CO2 (R00014, EC 1.2.4.1). Catalysed by pyruvate dehydrogenase E1 component: aceE (SOD_c39610).
2) 2-(alpha-Hydroxyethyl)thiamine diphosphate + Enzyme N6-(lipoyl)lysine <=> [Dihydrolipoyllysine-residue acetyltransferase] S-acetyldihydrolipoyllysine + Thiamin diphosphate (R03270, EC 1.2.4.1). Catalysed by pyruvate dehydrogenase E1 component: aceE.
3) [Dihydrolipoyllysine-residue acetyltransferase] S-acetyldihydrolipoyllysine => Acetyl-CoA + Enzyme N6-(dihydrolipoyl)lysine. Acetyl-CoA + Enzyme N6-(dihydrolipoyl)lysine <=> CoA + [Dihydrolipoyllysine-residue acetyltransferase] S-acetyldihydrolipoyllysine (R02569, EC 2.3.1.12). Catalysed by pyruvate dehydrogenase E2 component (dihydrolipoyllysine-residue acetyltransferase): pdhC (SOD_c30790), aceF1 (SOD_c39590).
  Alternative to steps 1-3: Pyruvate => Acetyl-CoA. Pyruvate + CoA + NAD+ <=> Acetyl-CoA + CO2 + NADH + H+ (R00209, EC 1.2.1.104). Catalysed by pyruvate dehydrogenase E1 component: aceE; dihydrolipoyl dehydrogenase: lpd1, lpdA, lpd; pyruvate dehydrogenase E2 component (dihydrolipoyllysine-residue acetyltransferase): pdhC, aceF1. Alternatively: 2 Reduced ferredoxin + Acetyl-CoA + CO2 + 2 H+ <=> 2 Oxidized ferredoxin + Pyruvate + CoA (R01196, EC 1.2.7.1). Catalysed by pyruvate-ferredoxin/flavodoxin oxidoreductase: ydbK (SOD_c24580). Alternatively: Pyruvate + CoA + Oxidized flavodoxin <=> Acetyl-CoA + CO2 + Reduced flavodoxin (R10866, EC 1.2.8.1). Catalysed by pyruvate-ferredoxin/flavodoxin oxidoreductase: ydbK.
4) Enzyme N6-(dihydrolipoyl)lysine => Enzyme N6-(lipoyl)lysine. Reaction R07618 (lpd1, lpdA, lpd), as in step 6 of module M00009.

[Cysteine biosynthesis, serine => cysteine (module M00021, complete in this genome)]
1) L-Serine => O-Acetyl-L-serine. L-Serine + Acetyl-CoA <=> O-Acetyl-L-serine + CoA (R00586, EC 2.3.1.30). Catalysed by serine O-acetyltransferase: srpH (SOD_c23430), SOD_c35010, cysE (SOD_c46260).
2) O-Acetyl-L-serine + Hydrogen sulfide => L-Cysteine. O-Acetyl-L-serine + Hydrogen sulfide <=> L-Cysteine + Acetate (R00897, EC 2.5.1.47). Catalysed by cysteine synthase: cysM1 (SOD_c09440), cysK (SOD_c33660).

[Phosphate acetyltransferase-acetate kinase pathway, acetyl-CoA => acetate (module M00579, complete in this genome)]
1) Acetyl-CoA <=> Acetyl phosphate. Acetyl-CoA + Orthophosphate <=> CoA + Acetyl phosphate (R00230, EC 2.3.1.8). Catalysed by phosphate acetyltransferase: pta (SOD_c32330).
2) Acetyl phosphate <=> Acetate. ATP + Acetate <=> ADP + Acetyl phosphate (R00315, EC 2.7.2.1). Catalysed by acetate kinase: ackA (SOD_c32320).

[Reductive pentose phosphate cycle (Calvin cycle) (module M00165, partly present)]
1) CO2 + D-Ribulose 1,5-bisphosphate => 3-Phospho-D-glycerate. Reaction R00024. No gene is listed for this step.
2) 3-Phospho-D-glycerate <=> 3-Phospho-D-glyceroyl phosphate. Reaction R01512 (pgk), as in step 7 of module M00001.
3) 3-Phospho-D-glyceroyl phosphate <=> D-Glyceraldehyde 3-phosphate. Reaction R01061 (gapA, gap1), as in step 6 of module M00001.
4) D-Glyceraldehyde 3-phosphate <=> Glycerone phosphate. Reaction R01015 (tpiA), as in step 5 of module M00001.
5) D-Glyceraldehyde 3-phosphate + Glycerone phosphate <=> D-Fructose 1,6-bisphosphate. Reaction R01068 (gatY1, gatY, fbaA, fbaB), as in step 4 of module M00001.
6) D-Fructose 1,6-bisphosphate => D-Fructose 6-phosphate. D-Fructose 1,6-bisphosphate + H2O <=> D-Fructose 6-phosphate + Orthophosphate (R00762, EC 3.1.3.11). Catalysed by fructose-1,6-bisphosphatase II: glpX (SOD_c46100); fructose-1,6-bisphosphatase I: fbp (SOD_c03380).
7) D-Fructose 6-phosphate + D-Glyceraldehyde 3-phosphate <=> D-Erythrose 4-phosphate + D-Xylulose 5-phosphate. Reaction R01067 (tktA1, tktA), as in step 8 of module M00004.
8) D-Erythrose 4-phosphate + Glycerone phosphate => Sedoheptulose 1,7-bisphosphate. Sedoheptulose 1,7-bisphosphate <=> Glycerone phosphate + D-Erythrose 4-phosphate (R01829, EC 4.1.2.13). Catalysed by fructose-bisphosphate aldolase, class II: gatY1, gatY, fbaA; fructose-bisphosphate aldolase, class I: fbaB.
9) From the product of step 7: D-Erythrose 4-phosphate + D-Fructose 6-phosphate <=> Sedoheptulose 7-phosphate + D-Glyceraldehyde 3-phosphate. Reaction R08575 (tal, tal1), as in step 7 of module M00004.
10) From the product of step 8: Sedoheptulose 1,7-bisphosphate => Sedoheptulose 7-phosphate. Reaction R01845. No gene is listed for this step.
11) Sedoheptulose 7-phosphate + D-Glyceraldehyde 3-phosphate <=> D-Ribose 5-phosphate + D-Xylulose 5-phosphate. Reaction R01641 (tktA1, tktA), as in step 6 of module M00004.
12) D-Ribose 5-phosphate <=> D-Ribulose 5-phosphate. Reaction R01056 (rpiA), as in step 5 of module M00004.
13) From the product of step 11: D-Xylulose 5-phosphate <=> D-Ribulose 5-phosphate. Reaction R01529 (rpe), as in step 4 of module M00004.
14) D-Ribulose 5-phosphate => D-Ribulose 1,5-bisphosphate. ATP + D-Ribulose 5-phosphate <=> ADP + D-Ribulose 1,5-bisphosphate (R01523, EC 2.7.1.19). Catalysed by phosphoribulokinase: prkB (SOD_c43790).

[Reductive citrate cycle (Arnon-Buchanan cycle) (module M00173, partly present)]
1) Acetyl-CoA <=> Pyruvate. Reaction R01196 (ydbK), as in the alternative to steps 1-3 of module M00307. Alternatively: Reaction R10866 (ydbK), as in the alternative to steps 1-3 of module M00307.
2) Pyruvate => Phosphoenolpyruvate. ATP + Pyruvate + H2O <=> AMP + Phosphoenolpyruvate + Orthophosphate (R00199, EC 2.7.9.2). Catalysed by pyruvate, water dikinase: ppsA (SOD_c19880).
3) Phosphoenolpyruvate => Oxaloacetate. Orthophosphate + Oxaloacetate <=> H2O + Phosphoenolpyruvate + CO2 (R00345, EC 4.1.1.31). Catalysed by phosphoenolpyruvate carboxylase: ppc (SOD_c45920).
4) Oxaloacetate <=> (S)-Malate. Reaction R00342 (mdh), as in step 10 of module M00009.
5) (S)-Malate <=> Fumarate. Reaction R01082 (fumA, fumC), as in step 9 of module M00009.
6) Fumarate <=> Succinate. Reaction R02164 (sdhA, sdhB, sdhC, sdhD, frdA, frdB, frdC, frdD), as in step 8 of module M00009.
7) Succinate <=> Succinyl-CoA. Reaction R00405 (sucD, sucC), as in step 7 of module M00009.
8) Succinyl-CoA <=> 2-Oxoglutarate. Reaction R01197. No gene is listed for this step.
9) 2-Oxoglutarate <=> Isocitrate. Reaction R00267 (icd), as in step 3 of module M00009.
10) Isocitrate => cis-Aconitate. Reaction R01900 (acnB, acnA), as in step 2 of module M00009.
11) cis-Aconitate => Citrate. Reaction R01325 (acnB, acnA), as in step 2 of module M00009.
12) Citrate => (3S)-Citryl-CoA. Reaction R01322. No gene is listed for this step.
13) (3S)-Citryl-CoA => Oxaloacetate + Acetyl-CoA. Reaction R00354. No gene is listed for this step.

[Further reactions]
  Acetyl-CoA => Malonyl-CoA. ATP + Acetyl-CoA + HCO3- <=> ADP + Orthophosphate + Malonyl-CoA (R00742, EC 6.4.1.2). Catalysed by acetyl-CoA carboxylase, biotin carboxylase subunit: accC (SOD_c42210); acetyl-CoA carboxylase carboxyl transferase subunit alpha: accA (SOD_c37390); acetyl-CoA carboxylase carboxyl transferase subunit beta: accD (SOD_c32480); acetyl-CoA carboxylase biotin carboxyl carrier protein: accB (SOD_c42200).
  3-Hydroxypropionyl-CoA => Propenoyl-CoA. 3-Hydroxypropionyl-CoA <=> Propenoyl-CoA + H2O (R03045, EC 4.2.1.17). Catalysed by 3-hydroxyacyl-CoA dehydrogenase / enoyl-CoA hydratase / 3-hydroxybutyryl-CoA epimerase: fadJ (SOD_c32920); 3-hydroxyacyl-CoA dehydrogenase / enoyl-CoA hydratase / 3-hydroxybutyryl-CoA epimerase / enoyl-CoA isomerase: fadB (SOD_c02120).
  (S)-Methylmalonyl-CoA => (R)-Methylmalonyl-CoA. (R)-Methylmalonyl-CoA <=> (S)-Methylmalonyl-CoA (R02765, EC 5.1.99.1). Catalysed by methylmalonyl-CoA/ethylmalonyl-CoA epimerase: SOD_c23950.
  Crotonoyl-CoA <=> (S)-3-Hydroxybutanoyl-CoA. (S)-3-Hydroxybutanoyl-CoA <=> Crotonoyl-CoA + H2O (R03026, EC 4.2.1.17). Catalysed by 3-hydroxyacyl-CoA dehydrogenase / enoyl-CoA hydratase / 3-hydroxybutyryl-CoA epimerase: fadJ; 3-hydroxyacyl-CoA dehydrogenase / enoyl-CoA hydratase / 3-hydroxybutyryl-CoA epimerase / enoyl-CoA isomerase: fadB.
  (S)-3-Hydroxybutanoyl-CoA <=> Acetoacetyl-CoA. (S)-3-Hydroxybutanoyl-CoA + NAD+ <=> Acetoacetyl-CoA + NADH + H+ (R01975, EC 1.1.1.35). Catalysed by 3-hydroxyacyl-CoA dehydrogenase / enoyl-CoA hydratase / 3-hydroxybutyryl-CoA epimerase: fadJ; 3-hydroxyacyl-CoA dehydrogenase / enoyl-CoA hydratase / 3-hydroxybutyryl-CoA epimerase / enoyl-CoA isomerase: fadB.
  (2S)-Ethylmalonyl-CoA <=> (2R)-Ethylmalonyl-CoA (R09979, EC 5.1.99.1). Catalysed by methylmalonyl-CoA/ethylmalonyl-CoA epimerase: SOD_c23950.
  Hydrogen peroxide => Oxygen. 2 Hydrogen peroxide <=> Oxygen + 2 H2O (R00009, EC 1.11.1.6). Catalysed by catalase: katA (SOD_c31940).
  Glycine => L-Serine. 5,10-Methylenetetrahydrofolate + Glycine + H2O <=> Tetrahydrofolate + L-Serine (R00945, EC 2.1.2.1). Catalysed by glycine hydroxymethyltransferase: glyA (SOD_c35670).
  (S)-Malate <=> Pyruvate. (S)-Malate + NAD+ <=> Pyruvate + CO2 + NADH + H+ (R00214, EC 1.1.1.38). Catalysed by malate dehydrogenase (oxaloacetate-decarboxylating): maeA (SOD_c14360).
  Acetate => Acetyl-CoA. ATP + Acetate + CoA <=> AMP + Diphosphate + Acetyl-CoA (R00235, EC 6.2.1.1). Catalysed by acetyl-CoA synthetase: acs (SOD_c02630).
  CO2 => Formate. CO2 + Hydrogen <=> Formate (R12754, EC 1.17.98.5). Catalysed by formate dehydrogenase (hydrogenase) / hydrogen-dependent carbon dioxide reductase: fdhF (SOD_c40300).
  10-Formyltetrahydrofolate => 5,10-Methenyltetrahydrofolate. 5,10-Methenyltetrahydrofolate + H2O <=> 10-Formyltetrahydrofolate + H+ (R01655, EC 3.5.4.9). Catalysed by methylenetetrahydrofolate dehydrogenase (NADP+) / methenyltetrahydrofolate cyclohydrolase: folD (SOD_c10000).
  5,10-Methenyltetrahydrofolate => 5,10-Methylenetetrahydrofolate. 5,10-Methylenetetrahydrofolate + NADP+ <=> 5,10-Methenyltetrahydrofolate + NADPH (R01220, EC 1.5.1.5). Catalysed by methylenetetrahydrofolate dehydrogenase (NADP+) / methenyltetrahydrofolate cyclohydrolase: folD.
  5,10-Methylenetetrahydrofolate => 5-Methyltetrahydrofolate. 5-Methyltetrahydrofolate + NAD+ <=> 5,10-Methylenetetrahydrofolate + NADH + H+ (R07168, EC 1.5.1.54). Catalysed by methylenetetrahydrofolate reductase (NADH): metF (SOD_c45950).
  3-Oxopropanoate => Acetyl-CoA. 3-Oxopropanoate + CoA + NAD+ <=> Acetyl-CoA + CO2 + NADH + H+ (R00705, EC 1.2.1.18, 1.2.1.27). Catalysed by malonate-semialdehyde dehydrogenase (acetylating) / methylmalonate-semialdehyde dehydrogenase: mmsA (SOD_c04770), iolA2 (SOD_c44610).
  3-Oxopropanoate => Acetyl-CoA. 3-Oxopropanoate + CoA + NADP+ <=> Acetyl-CoA + CO2 + NADPH + H+ (R00706, EC 1.2.1.18). Catalysed by malonate-semialdehyde dehydrogenase (acetylating) / methylmalonate-semialdehyde dehydrogenase: mmsA, iolA2.
  2-Dehydro-3-deoxy-D-gluconate => 2-Dehydro-3-deoxy-6-phospho-D-gluconate. ATP + 2-Dehydro-3-deoxy-D-gluconate <=> ADP + 2-Dehydro-3-deoxy-6-phospho-D-gluconate (R01541, EC 2.7.1.45). Catalysed by 2-dehydro-3-deoxygluconokinase: kdgK1 (SOD_c00190), kdgK (SOD_c45540).
  Oxaloacetate => Phosphoenolpyruvate. ATP + Oxaloacetate <=> ADP + Phosphoenolpyruvate + CO2 (R00341, EC 4.1.1.49). Catalysed by phosphoenolpyruvate carboxykinase (ATP): pckA1 (SOD_c19140), pckA (SOD_c44160).
  (S)-Malate <=> Pyruvate + CO2. (S)-Malate + NADP+ <=> Pyruvate + CO2 + NADPH + H+ (R00216, EC 1.1.1.40). Catalysed by malate dehydrogenase (oxaloacetate-decarboxylating)(NADP+): maeB (SOD_c33900).
  D-Ribose 5-phosphate <=> 5-Phospho-alpha-D-ribose 1-diphosphate. ATP + D-Ribose 5-phosphate <=> AMP + 5-Phospho-alpha-D-ribose 1-diphosphate (R01049, EC 2.7.6.1). Catalysed by ribose-phosphate pyrophosphokinase: prs (SOD_c18180).
  2-Oxoglutarate <=> L-Glutamate. L-Glutamate + NADP+ + H2O <=> 2-Oxoglutarate + Ammonia + NADPH + H+ (R00248, EC 1.4.1.3). Catalysed by glutamate dehydrogenase (NAD(P)+): gdhA1 (SOD_c23160).
  (Z)-But-2-ene-1,2,3-tricarboxylate <=> (2S,3R)-3-Hydroxybutane-1,2,3-tricarboxylate. (2S,3R)-3-Hydroxybutane-1,2,3-tricarboxylate <=> (Z)-But-2-ene-1,2,3-tricarboxylate + H2O (R04425, EC 4.2.1.99). Catalysed by aconitate hydratase 2 / 2-methylisocitrate dehydratase: acnB; aconitate hydratase A / 2-methylisocitrate dehydratase: acnA.
  Crotonoyl-CoA => Butanoyl-CoA. Butanoyl-CoA + NAD+ <=> Crotonoyl-CoA + NADH + H+ (R01171, EC 1.3.1.44). Catalysed by enoyl-[acyl-carrier protein] reductase / trans-2-enoyl-CoA reductase (NAD+): SOD_c17890.
  (S)-3-Hydroxybutanoyl-CoA <=> Acetoacetyl-CoA. (S)-3-Hydroxybutanoyl-CoA + NADP+ <=> Acetoacetyl-CoA + NADPH + H+ (R01976, EC 1.1.1.157). Catalysed by 3-hydroxybutyryl-CoA dehydrogenase: paaH1 (SOD_c16580), paaH (SOD_c28820).
  2-Oxoglutarate => Succinyl-CoA. 2-Oxoglutarate + CoA + NAD+ <=> Succinyl-CoA + CO2 + NADH + H+ (R08549, EC 1.2.1.105). Catalysed by 2-oxoglutarate dehydrogenase E1 component: sucA; dihydrolipoyl dehydrogenase: lpd1, lpdA, lpd; 2-oxoglutarate dehydrogenase E2 component (dihydrolipoamide succinyltransferase): sucB.
  alpha-D-Glucose 6-phosphate <=> beta-D-Fructose 6-phosphate (R02740, EC 5.3.1.9). Catalysed by glucose-6-phosphate isomerase: pgi.
  L-Serine => Ammonia + Pyruvate. L-Serine <=> Pyruvate + Ammonia (R00220, EC 4.3.1.17, 4.3.1.19). Catalysed by L-serine dehydratase: sdaB (SOD_c15000), sdaA (SOD_c26530); threonine dehydratase: tdcB1 (SOD_c00070), SOD_c15090, ilvA (SOD_c45580).
  Formate => CO2. Formate + NAD+ <=> H+ + CO2 + NADH (R00519, EC 1.17.1.9). Catalysed by formate dehydrogenase major subunit: fdoG1 (SOD_c00430), fdoG (SOD_c00440); formate dehydrogenase iron-sulfur subunit: fdoH (SOD_c00450); formate dehydrogenase subunit gamma: fdoI (SOD_c00460).
  D-Gluconic acid => 6-Phospho-D-gluconate. ATP + D-Gluconic acid <=> ADP + 6-Phospho-D-gluconate (R01737, EC 2.7.1.12). Catalysed by gluconokinase: gntK1 (SOD_c43010), gntK (SOD_c44480).
  Formaldehyde => Formate. S-Formylglutathione + H2O <=> Formate + Glutathione (R00527, EC 3.1.2.12). Catalysed by S-formylglutathione hydrolase: yeiG (SOD_c14250).
  Formaldehyde => Formate. S-(Hydroxymethyl)glutathione + NAD+ <=> S-Formylglutathione + NADH + H+ (R06983, EC 1.1.1.284). Catalysed by S-(hydroxymethyl)glutathione dehydrogenase / alcohol dehydrogenase: frmA (SOD_c14260).
  D-Glucono-1,5-lactone => D-Gluconic acid. D-Glucono-1,5-lactone + H2O <=> D-Gluconic acid (R01519, EC 3.1.1.17). Catalysed by gluconolactonase: gnl (SOD_c38920).

[Modules complete in this genome]
  Serine biosynthesis, glycerate-3P => serine (M00020)
  Cysteine biosynthesis, serine => cysteine (M00021)
  Citrate cycle, first carbon oxidation, oxaloacetate => 2-oxoglutarate (M00010)
  Citrate cycle, second carbon oxidation, 2-oxoglutarate => oxaloacetate (M00011)
  Glyoxylate cycle (M00012)
  Glycolysis, core module involving three-carbon compounds (M00002)
  Pentose phosphate pathway (Pentose phosphate cycle) (M00004)
  PRPP biosynthesis, ribose-5P => PRPP (M00005)
  Pentose phosphate pathway, oxidative phase, glucose-6P => ribulose-5P (M00006)
  Glycolysis (Embden-Meyerhof pathway), glucose => pyruvate (M00001)
  Pentose phosphate pathway, non-oxidative phase, fructose-6P => ribose-5P (M00007)
  Entner-Doudoroff pathway, glucose-6P => glyceraldehyde-3P + pyruvate (M00008)
  Citrate cycle (TCA cycle, Krebs cycle) (M00009)
  Glycine cleavage system (M00621)
  Phosphate acetyltransferase-acetate kinase pathway, acetyl-CoA => acetate (M00579)
  CAM (Crassulacean acid metabolism), dark (M00168)
  Pyruvate oxidation, pyruvate => acetyl-CoA (M00307)
